# De Novo Triacylglycerol Biosynthesis TG(i-22:0/i-24:0/i-24:0) (SMP0042449, PW043353)

Organism: Homo sapiens
Category: Metabolic

## Reactions
1. NADH + Dihydroxyacetone phosphate + Hydrogen Ion => NAD + Glycerol 3-phosphate; catalyst: Glycerol-3-phosphate dehydrogenase [NAD(+)], cytoplasmic (GPD1)
2. Isodocosanoyl-CoA + Glycerol 3-phosphate => Coenzyme A + LPA(i-22:0/0:0); catalyst: Glycerol-3-phosphate acyltransferase 1, mitochondrial (GPAM)
3. Isotetracosanoyl-CoA + LPA(i-22:0/0:0) => Coenzyme A + PA(i-22:0/i-24:0); catalyst: 1-acyl-sn-glycerol-3-phosphate acyltransferase alpha (AGPAT1)
4. Water + PA(i-22:0/i-24:0) => DG(i-22:0/i-24:0/0:0) + Phosphate; catalyst: Phosphatidate phosphatase LPIN1 (LPIN1)
5. Isotetracosanoyl-CoA + DG(i-22:0/i-24:0/0:0) => Coenzyme A + TG(i-22:0/i-24:0/i-24:0); catalyst: Diacylglycerol O-acyltransferase 1 (DGAT1)

## Linked pathways
Glycolysis via Dihydroxyacetone phosphate

## Proteins
Glycerol-3-phosphate acyltransferase 1, mitochondrial (GPAM, Q9HCL2); Glycerol-3-phosphate dehydrogenase [NAD(+)], cytoplasmic (GPD1, P21695); 1-acyl-sn-glycerol-3-phosphate acyltransferase alpha (AGPAT1, Q99943); Diacylglycerol O-acyltransferase 1 (DGAT1, O75907); Phosphatidate phosphatase LPIN1 (LPIN1, Q14693)

## Metabolites
Coenzyme A; DG(i-22:0/i-24:0/0:0); Dihydroxyacetone phosphate; Glycerol 3-phosphate; Hydrogen Ion; Isodocosanoyl-CoA; Isotetracosanoyl-CoA; LPA(i-22:0/0:0); NAD; NADH; PA(i-22:0/i-24:0); Phosphate; TG(i-22:0/i-24:0/i-24:0); Water

## Description
A triglyceride (TG, triacylglycerol, TAG, or triacylglyceride) is an ester derived from glycerol and three fatty acids. Triglycerides are the main constituents of body fat in humans and other animals, as well as vegetable fat. They are also present in the blood to enable the bidirectional transference of adipose fat and blood glucose from the liver, and are a major component of human skin oils. (Wikipedia) De novo biosynthesis of triglycerides is also known as the phosphatidic acid pathway, and it is mainly associated with the liver and adipose tissue. All membrane-localized enzymes are coloured dark green in the image. First, dihydroxyacetone phosphate (or glycerone phosphate) from glycolysis is used by the cytosolic enzyme glycerol-3-phosphate dehydrogenase [NAD(+)] to synthesize sn-glycerol 3-phosphate. Second, the mitochondrial outer membrane enzyme glycerol-3-phosphate acyltransferase esterifies an acyl-group to the sn-1 position of sn-glycerol 3-phosphate to form 1-acyl-sn-glycerol 3-phosphate (lysophosphatidic acid or LPA). The next three steps are localized to the endoplasmic reticulum membrane. The enzyme 1-acyl-sn-glycerol-3-phosphate acyltransferase converts LPA into phosphatidic acid (1,2-diacyl-sn-glycerol 3-phosphate) by esterifying an acyl-group to the sn-2 position of the glycerol backbone. Next, magnesium-dependent phosphatidate phosphatase catalyzes the conversion of phosphatidic acid into diacylglycerol. Last, the enzyme diacylglycerol O-acyltransferase synthesizes triacylglycerol from diacylglycerol and a fatty acyl-CoA.

## References
PMID 18238778, PMID 21873652, PMID 16214399, PMID 8944226, PMID 24549054, PMID 7772607, PMID 14702039, PMID 17974005